Cardiolipin Biosynthesis CL(14:0/14:1(9Z)/16:1(9Z)/18:3(9Z,12Z,15Z)) (SMP0096345, PW097368)

Organism: Drosophila melanogaster
Category: Metabolic

Summary:
Cardiolipin (CL) is an important component of the inner mitochondrial membrane where it constitutes about 20% of the total lipid composition. It is essential for the optimal function of numerous enzymes that are involved in mitochondrial energy metabolism (Wikipedia). Cardiolipin biosynthesis occurs mainly in the mitochondria, but there also exists an alternative synthesis route for CDP-diacylglycerol that takes place in the endoplasmic reticulum. This second route may supplement this pathway. All membrane-localized enzymes are coloured dark green in the image. First, dihydroxyacetone phosphate (or glycerone phosphate) from glycolysis is used by the cytosolic enzyme glycerol-3-phosphate dehydrogenase [NAD(+)] to synthesize sn-glycerol 3-phosphate. Second, the mitochondrial outer membrane enzyme glycerol-3-phosphate acyltransferase esterifies an acyl-group to the sn-1 position of sn-glycerol 3-phosphate to form 1-acyl-sn-glycerol 3-phosphate (lysophosphatidic acid or LPA). Third, the enzyme 1-acyl-sn-glycerol-3-phosphate acyltransferase converts LPA into phosphatidic acid (PA or 1,2-diacyl-sn-glycerol 3-phosphate) by esterifying an acyl-group to the sn-2 position of the glycerol backbone. PA is then transferred to the inner mitochondrial membrane to continue cardiolipin synthesis. Fourth, magnesium-dependent phosphatidate cytidylyltransferase catalyzes the conversion of PA into CDP-diacylglycerol. Fifth, CDP-diacylglycerol--glycerol-3-phosphate 3-phosphatidyltransferase synthesizes phosphatidylglycerophosphate (PGP). Sixth, phosphatidylglycerophosphatase and protein-tyrosine phosphatase dephosphorylates PGP to form phosphatidylglycerol (PG). Last, cardiolipin synthase catalyzes the synthesis of cardiolipin by transferring a phosphatidyl group from a second CDP-diacylglycerol to PG. It requires a divalent metal cation cofactor.

Reactions:
1. NADH + Dihydroxyacetone phosphate + Hydrogen Ion => NAD + Glycerol 3-phosphate; catalysed by Glycerol-3-phosphate dehydrogenase [NAD(+)], cytoplasmic (Gpdh)
2. Tetradecanoyl-CoA + Glycerol 3-phosphate => Coenzyme A + LPA(14:0/0:0); catalysed by BcDNA.GH07066 (mino)
3. LPA(14:0/0:0) + Myristoleoyl-CoA => Coenzyme A + PA(14:0/14:1(9Z)); catalysed by 1-acyl-sn-glycerol-3-phosphate acyltransferase (Agpat1)
4. Transport: PA(14:0/14:1(9Z)) [Mitochondrial Outer Membrane] => PA(14:0/14:1(9Z)) [Mitochondrial Inner Membrane]
5. PA(14:0/14:1(9Z)) + Cytidine triphosphate => CDP-DG(14:0/14:1(9Z)) + Pyrophosphate; catalysed by Phosphatidate cytidylyltransferase (CdsA-RA); EC 2.7.7.41
6. CDP-DG(14:0/14:1(9Z)) + Glycerol 3-phosphate => Cytidine monophosphate + PGP(14:0/14:1(9Z)); catalysed by CDP-diacylglycerol--glycerol-3-phosphate 3-phosphatidyltransferase (PL D); EC 2.7.8.5
7. Water + PGP(14:0/14:1(9Z)) => PG(14:0/14:1(9Z)) + Phosphate; catalysed by Phosphatidylglycerophosphatase and protein-tyrosine phosphatase 1 (PTPMT1)
8. PG(14:0/14:1(9Z)) + CDP-DG(16:1(9Z)/18:3(9Z,12Z,15Z)) => Cytidine monophosphate + CL(14:0/14:1(9Z)/16:1(9Z)/18:3(9Z,12Z,15Z)); catalysed by Probable cardiolipin synthase (CMP-forming) (CLS)

Linked pathways:
Glycolysis via Dihydroxyacetone phosphate

Proteins:
Phosphatidate cytidylyltransferase (CdsA-RA, B6IDT4); BcDNA.GH07066 (mino, Q9Y137); 1-acyl-sn-glycerol-3-phosphate acyltransferase (Agpat1, Q9VYJ4); Glycerol-3-phosphate dehydrogenase [NAD(+)], cytoplasmic (Gpdh, Q9VML0); CDP-diacylglycerol--glycerol-3-phosphate 3-phosphatidyltransferase (PL D, Q9VE36); Phosphatidylglycerophosphatase and protein-tyrosine phosphatase 1 (PTPMT1, Q9VCI6); Probable cardiolipin synthase (CMP-forming) (CLS, Q9VBN4)

Metabolites:
CDP-DG(14:0/14:1(9Z)); CDP-DG(16:1(9Z)/18:3(9Z,12Z,15Z)); CL(14:0/14:1(9Z)/16:1(9Z)/18:3(9Z,12Z,15Z)); Coenzyme A; Cytidine monophosphate; Cytidine triphosphate; Dihydroxyacetone phosphate; Glycerol 3-phosphate; Hydrogen Ion; LPA(14:0/0:0); Myristoleoyl-CoA; NAD; NADH; PA(14:0/14:1(9Z)); PG(14:0/14:1(9Z)); PGP(14:0/14:1(9Z)); Phosphate; Pyrophosphate; Tetradecanoyl-CoA; Water